A KEGG organism pathway
Organism: Mucilaginibacter sp. PAMC 26640 (Prokaryotes > Bacteria > Bacteroidota > Mucilaginibacter)
Genes are placed on KEGG's reference pathway by orthology. The organism may not use every step.

## Genes
- A0256_18600: molecular chaperone HtpG [K04079]
- A0256_04325: tRNA-Met [K14230]
- A0256_04330: tRNA-Met [K14230]
- A0256_08440: tRNA-Met [K14230]
- A0256_15415: tRNA-Met [K14230]
- A0256_15520: tRNA-Met [K14230]
- A0256_02065: molecular chaperone DnaK [K04043]
- groEL (A0256_03790): molecular chaperone GroEL [K04077; EC 5.6.1.7]

Name of this pathway: Integrated stress response (ISR) signaling pathway - Mucilaginibacter sp. PAMC 26640
KEGG pathway mup04156
Class: Cellular Processes > Cell growth and death
